Gut microbiome atlas model msp_0161: Pentose phosphate pathway
Organism: [Eubacterium] sp. CAG:248 (metagenomic species pangenome msp_0161)
18 reactions.
The model file names no subsystems; reactions are grouped by the subsystem or pathway that their identifiers have in BiGG, VMH, KEGG or MetaCyc, so a group may be only a fragment of its pathway.

- ATP + D-Ribose → ADP + ribose-5-phosphate in the cytosol. ATP:D-ribose 5-phosphotransferase (EC 2.7.1.15), no gene assigned.
- ATP + ribose-5-phosphate → AMP + PRPP in the cytosol. ATP:D-ribose-5-phosphate pyrophosphotransferase (EC 2.7.6.1), no gene assigned.
- ribose-5-phosphate ⇌ D-Ribulose5-phosphate in the cytosol. D-Ribose-5-phosphate ketol-isomerase (EC 5.3.1.6), no gene assigned.
- NADP + 6-Phospho-D-gluconate ⇌ NADPH + CO2 + D-Ribulose5-phosphate in the cytosol. 6-Phospho-D-gluconate:NADP+ 2-oxidoreductase (decarboxylating) (EC 1.1.1.44), no gene assigned.
- D-Ribulose5-phosphate ⇌ D-Xylulose5-phosphate in the cytosol. D-Ribulose-5-phosphate 3-epimerase (EC 5.1.3.1), no gene assigned.
- Phosphate + H+ + D-Xylulose5-phosphate → H2O + Glyceraldehyde3-phosphate + Acetylphosphate in the cytosol. D-Xylulose 5-phosphate D-glyceraldehyde-3-phosphate-lyase (EC 4.1.2.9), no gene assigned.
- deoxyribose-5-phosphate ⇌ Acetaldehyde + Glyceraldehyde3-phosphate in the cytosol. 2-Deoxy-D-ribose-5-phosphate acetaldehyde-lyase (EC 4.1.2.4), no gene assigned.
- Glyceraldehyde3-phosphate + Sedoheptulose7-phosphate → ribose-5-phosphate + D-Xylulose5-phosphate in the cytosol. Sedoheptulose-7-phosphate:D-glyceraldehyde-3-phosphate (EC 2.2.1.1), no gene assigned.
- Ribose 1-phosphate ⇌ ribose-5-phosphate in the cytosol. D-Ribose 1,5-phosphomutase (EC 5.4.2.2, 5.4.2.7), no gene assigned.
- Glyceraldehyde3-phosphate + Sedoheptulose7-phosphate ⇌ D-fructose-6-phosphate + D-Erythrose4-phosphate in the cytosol. Sedoheptulose-7-phosphate:D-glyceraldehyde-3-phosphate (EC 2.2.1.2), no gene assigned.
- 2-Keto-3-deoxy-6-phosphogluconate ⇌ Pyruvate + Glyceraldehyde3-phosphate in the cytosol. 2-dehydro-3-deoxy-D-gluconate-6-phosphate (EC 4.1.2.14), no gene assigned.
- Formaldehyde + D-Ribulose5-phosphate → D-arabino-6-Phospho-hex-3-ulose in the cytosol. D-arabino-3-Hexulose 6-phosphate formaldehyde-lyase (EC 4.1.2.-), no gene assigned.
- NAD + beta-D-Glucose ⇌ NADH + H+ + Gluconolactone in the cytosol. beta-D-Glucose:NAD+ 1-oxoreductase (EC 1.1.1.47), no gene assigned.
- NADP + beta-D-Glucose ⇌ NADPH + H+ + Gluconolactone in the cytosol. beta-D-Glucose:NADP+ 1-oxoreductase (EC 1.1.1.47), no gene assigned.
- ATP + 2-keto-3-deoxygluconate → ADP + 2-Keto-3-deoxy-6-phosphogluconate in the cytosol. ATP:2-dehydro-3-deoxy-D-gluconate 6-phosphotransferase (EC 2.7.1.45), no gene assigned.
- H2O + 6-phospho-D-glucono-1-5-lactone → H+ + 6-Phospho-D-gluconate in the cytosol. 6-Phospho-D-glucono-1,5-lactone lactonohydrolase (EC 3.1.1.31), no gene assigned.
- ADP + deoxyribose-5-phosphate ⇌ ATP + Thyminose in the cytosol. Deoxyribokinase (EC 2.7.1.15), no gene assigned.
- ATP + Glycerate → ADP + 2-Phospho-D-glycerate in the cytosol. glycerate kinase (EC 2.7.1.31), no gene assigned.